Oxidative phosphorylation - Corynebacterium diphtheriae 241
KEGG pathway cdp00190
Organism: Corynebacterium diphtheriae 241 (Prokaryotes > Bacteria > Actinomycetota > Corynebacterium)
The steps and any description are KEGG's general ones. This genome's genes are matched to them by orthology.
Class: Metabolism > Energy metabolism

Reactions:
* Succinate + Quinone => Fumarate + Hydroquinone. Quinone + Succinate <=> Hydroquinone + Fumarate (R02164, EC 1.3.5.1). Catalysed by succinate dehydrogenase flavoprotein subunit: sdhA (CD241_0310); succinate dehydrogenase iron-sulfur subunit: sdhC (CD241_0311); succinate dehydrogenase cytochrome b subunit: sdhB (CD241_0309).

Other genes on the map:
* ndh (CD241_1147): NADH dehydrogenase [K03885; EC 1.6.5.9]
* qcrA (CD241_1560): ubiquinol-cytochrome C reductase iron-sulfur protein [K03890; EC 7.1.1.8]
* qcrB (CD241_1559): ubiquinol-cytochrome C reductase cytochrome B subunit [K03891; EC 7.1.1.8]
* qcrC (CD241_1561): ubiquinol-cytochrome C reductase cytochrome C subunit [K03889; EC 7.1.1.8]
* ctaB (CD241_1231): protoheme IX farnesyltransferase [K02257; EC 2.5.1.141]
* ctaF (CD241_1563): cytochrome C oxidase subunit [K27109; EC 7.1.1.9]
* ctaE (CD241_1562): cytochrome C oxidase subunit III [K02276; EC 7.1.1.9]
* ctaD (CD241_1770): cytochrome C oxidase subunit I [K02274; EC 7.1.1.9]
* ctaC (CD241_1564): cytochrome C oxidase subunit II [K02275; EC 7.1.1.9]
* ctaA (CD241_1230): cytochrome aa3 controlling protein [K02259; EC 1.17.99.9]
* CD241_1810: putative cytochrome ubiquinol oxidase subunit [K00425; EC 7.1.1.7]
* CD241_1811: putative cytochrome ubiquinol oxidase subunit [K00426; EC 7.1.1.7]
* atpA (CD241_0958): F0F1 ATP synthase subunit alpha [K02111; EC 7.1.2.2, 7.2.2.1]
* atpD (CD241_0960): F0F1 ATP synthase subunit beta [K02112; EC 7.1.2.2, 7.2.2.1]
* atpG (CD241_0959): F0F1 ATP synthase subunit gamma [K02115]
* atpH (CD241_0957): F0F1 ATP synthase subunit delta [K02113]
* atpC (CD241_0961): F0F1 ATP synthase subunit epsilon [K02114]
* atpB (CD241_0954): F0F1 ATP synthase subunit A [K02108]
* atpF (CD241_0956): F0F1 ATP synthase subunit B [K02109]
* atpE (CD241_0955): F0F1 ATP synthase subunit C [K02110]
* ppa (CD241_1901): inorganic pyrophosphatase [K01507; EC 3.6.1.1]
* ppk2A (CD241_0794): putative RNA polymerase sigma factor [K22468; EC 2.7.4.34]
* ppK2B (CD241_1911): polyphosphate kinase [K22468; EC 2.7.4.34]

Modules complete in this genome:
* Cytochrome bc1 complex respiratory unit (M00151)
* Cytochrome c oxidase, prokaryotes (M00155)
* F-type ATPase, prokaryotes and chloroplasts (M00157)
